AGORA2 Escherichia coli KTE58: Pentose phosphate pathway
Organism: Escherichia coli KTE58
31 reactions and 48 genes.

- 5-Dehydro-D-gluconate + H+ + NADPH <=> D-gluconate + NADP+ in the cytosol. 5-dehydro-D-gluconate reductase (EC 1.1.1.69), encoded by A1SO_RS21820 or WP_000998695.1.
- D-gluconate => 2-Dehydro-3-deoxy-D-gluconate + H2O in the cytosol. Gluconate dehydratase (EC 4.2.1.39), encoded by WP_001273755.1.
- ATP + D-gluconate => 6-Phospho-D-gluconate + ADP + H+ in the cytosol. gluconokinase (EC 2.7.1.12), encoded by (A1SO_RS21810 or A1SO_RS03835 or WP_000108320.1) or (WP_000108320.1 or A1SO_RS03835 or A1SO_RS21810).
- 6-Phospho-D-gluconate => 2-Dehydro-3-deoxy-D-gluconate 6-phosphate + H2O in the cytosol. 6-phosphogluconate dehydratase (EC 4.2.1.12), encoded by 1182665.3.2570_2.peg.
- 2-Dehydro-3-deoxy-D-gluconate 6-phosphate => Glyceraldehyde 3-phosphate + Pyruvate in the cytosol. 2-dehydro-3-deoxy-phosphogluconate aldolase (EC 4.1.2.14), no gene assigned.
- 2-deoxy-D-ribose 5-phosphate(2-) <=> Acetaldehyde + Glyceraldehyde 3-phosphate in the cytosol. 2-Deoxy-D-ribose-5-phosphate acetaldehyde-lyase (EC 4.1.2.4), encoded by A1SO_RS21090.
- Glyceraldehyde 3-phosphate + Sedoheptulose 7-phosphate <=> D-Erythrose 4-phosphate + D-Fructose 6-phosphate in the cytosol. Transaldolase (EC 2.2.1.2), encoded by 1182665.3.3248_41.peg or 1182665.3.717_41.peg.
- Sedoheptulose 1,7-bisphosphate <=> Dihydroxyacetone phosphate + D-Erythrose 4-phosphate in the cytosol. Sedoheptulose 1,7-bisphosphate D-glyceraldehyde-3-phosphate-lyase (EC 4.1.2.13), encoded by A1SO_RS06760 or A1SO_RS10770 or WP_000440772.1.
- D-Erythrose 4-phosphate + D-xylulose 5-phosphate(2-) <=> D-Fructose 6-phosphate + Glyceraldehyde 3-phosphate in the cytosol. Transketolase (EC 2.2.1.1), encoded by 1182665.3.3249_42.peg or 1182665.3.3761_42.peg or 1182665.3.4852_42.peg.
- H+ + Thiamine diphosphate + D-xylulose 5-phosphate(2-) <=> alpha,beta-Dihydroxyethyl-ThDP + Glyceraldehyde 3-phosphate in the cytosol. D-xylulose-5-phosphate:thiamin diphosphate glycolaldehydetransferase, encoded by WP_000006815.1.
- alpha-D-Ribose 5-phosphate + D-xylulose 5-phosphate(2-) <=> Glyceraldehyde 3-phosphate + Sedoheptulose 7-phosphate in the cytosol. Transketolase (EC 2.2.1.1), encoded by 1182665.3.3249_42.peg or 1182665.3.3761_42.peg or 1182665.3.4852_42.peg.
- ATP + Sedoheptulose 7-phosphate => ADP + H+ + Sedoheptulose 1,7-bisphosphate in the cytosol. ATPSedoheptulose 7-phosphate 1-phosphotransferase (EC 2.7.1.11), encoded by A1SO_RS01040.
- 6-Phospho-D-gluconate + NADP+ => CO2 + NADPH + D-ribulose 5-phosphate(2-) in the cytosol. Phosphogluconate Dehydrogenase (EC 1.1.1.351, 1.1.1.44), encoded by 1182665.3.2837_18.peg.
- D-ribulose 5-phosphate(2-) <=> D-xylulose 5-phosphate(2-) in the cytosol. Ribulose 5-Phosphate 3-Epimerase (EC 5.1.3.1), encoded by (A1SO_RS04125 or WP_000816280.1) or (A1SO_RS11060 or WP_001100791.1).
- alpha-D-Ribose 5-phosphate <=> D-ribulose 5-phosphate(2-) in the cytosol. Ribose-5-Phosphate Isomerase (EC 5.3.1.6), no gene assigned.
- ATP + 2-deoxy-D-ribose => 2-deoxy-D-ribose 5-phosphate(2-) + ADP + H+ in the cytosol. Deoxyribokinase (EC 2.7.1.15), encoded by A1SO_RS21680 or WP_001361088.1 or WP_001363089.1 or WP_000350265.1 or A1SO_RS01915.
- 2-Deoxy-D-ribose 1-phosphate <=> 2-deoxy-D-ribose 5-phosphate(2-) in the cytosol. 2-Deoxy-D-Ribose 1-Phosphate 1, 5-Phosphomutase Ec:5.4.2.7, encoded by (A1SO_RS21080 or WP_000816471.1 or WP_000090651.1) or A1SO_RS22430.
- D-Glucose 6-phosphate + NADP+ => 6-phospho-D-glucono-1,5-lactone + H+ + NADPH in the cytosol. glucose 6-phosphate dehydrogenase, encoded by A1SO_RS12355 or WP_000301724.1.
- 6-phospho-D-glucono-1,5-lactone + H2O => 6-Phospho-D-gluconate + H+ in the cytosol. 6-Phosphogluconolactonase (EC 3.1.1.31), encoded by 1182665.3.1426_32.peg.
- D-glucose [periplasm] + H2O [periplasm] + Ubiquinone-8 [cytosol] => D-gluconate [periplasm] + H+ [periplasm] + Ubiquinol-8 [cytosol]. Glucose dehydrogenase (ubiquinone-8 as acceptor), periplasmatic, no gene assigned.
- beta D-glucose + Menaquinone 8 <=> Gluconolactone + Menaquinol 8 in the cytosol. beta-D-Glucose:quinone 1-oxoreductase (menaquinone), encoded by 1182665.3.843_17.peg.
- beta D-glucose + Ubiquinone-8 => Gluconolactone + Ubiquinol-8 in the cytosol. beta-D-Glucose:quinone 1-oxoreductase (ubiquinone), irreversible, encoded by 1182665.3.843_17.peg.
- Sedoheptulose + ATP <=> Sedoheptulose 1-phosphate + ADP + H+ in the cytosol. ATP:Sedoheptulose 1-Phosphotransferase (EC 2.7.1.3), encoded by A1SO_RS00710.
- 5-Dehydro-D-gluconate + H+ + NADH <=> L-Idonate + NAD+ in the cytosol. L-idonate 5-dehydrogenase (EC 1.1.1.264), encoded by (WP_001197415.1 or A1SO_RS21815) or (WP_001197415.1 or A1SO_RS21815).
- 5-Dehydro-D-gluconate + H+ + NADPH => L-Idonate + NADP+ in the cytosol. L-indonate 5-dehydrogenase (NADP) (EC 1.1.1.264), encoded by (A1SO_RS21815 or WP_001197415.1) or (WP_001197415.1 or A1SO_RS21815).
- alpha-D-Ribose 1-phosphate <=> alpha-D-Ribose 5-phosphate in the cytosol. Phosphopentomutase (EC 5.4.2.-, 5.4.2.2, 5.4.2.7), encoded by (WP_000090651.1 or WP_000816471.1 or A1SO_RS21080) or (WP_000775761.1 or A1SO_RS14435) or A1SO_RS22430.
- ATP + alpha-D-Ribose 5-phosphate <=> AMP + H+ + 5-Phospho-alpha-D-ribose 1-diphosphate in the cytosol. Phosphoribosylpyrophosphate Synthetase (EC 2.7.6.1), encoded by WP_001298109.1 or A1SO_RS15185.
- ATP + D-ribose => ADP + H+ + alpha-D-Ribose 5-phosphate in the cytosol. Ribokinase (EC 2.7.1.15), encoded by WP_000350265.1 or WP_001363089.1 or A1SO_RS01915 or WP_001361088.1 or A1SO_RS21680.
- ATP + D-ribulose => ADP + H+ + D-ribulose 5-phosphate(2-) in the cytosol. D-Ribulokinase (EC 2.7.1.47), encoded by (WP_000951841.1 or A1SO_RS20690) or (A1SO_RS10735 or WP_001195614.1).
- ATP + L-Ribulose => ADP + H+ + L-Ribulose 5-phosphate in the cytosol. L-ribulokinase (L-ribulose) (EC 2.7.1.16), encoded by A1SO_RS20690 or WP_000951841.1.
- ATP + D-xylulose => ADP + H+ + D-xylulose 5-phosphate(2-) in the cytosol. Xylulokinase (EC 2.7.1.17), encoded by A1SO_RS02930.

Genes: A1SO_RS21820, WP_000998695.1, A1SO_RS21680, WP_001361088.1, WP_001363089.1, WP_000350265.1, A1SO_RS01915, A1SO_RS21090, 1182665.3.2570_2.peg, A1SO_RS06760, A1SO_RS10770, WP_000440772.1, A1SO_RS12355, WP_000301724.1, WP_001273755.1, 1182665.3.2837_18.peg, A1SO_RS21810, A1SO_RS03835, WP_000108320.1, 1182665.3.843_17.peg, A1SO_RS00710, WP_001197415.1, A1SO_RS21815, A1SO_RS01040, 1182665.3.1426_32.peg, WP_000090651.1, WP_000816471.1, A1SO_RS21080, WP_000775761.1, A1SO_RS14435, A1SO_RS22430, WP_001298109.1, A1SO_RS15185, WP_000951841.1, A1SO_RS20690, A1SO_RS10735, WP_001195614.1, A1SO_RS04125, WP_000816280.1, A1SO_RS11060, WP_001100791.1, 1182665.3.3248_41.peg, 1182665.3.717_41.peg, WP_000006815.1, 1182665.3.3249_42.peg, 1182665.3.3761_42.peg, 1182665.3.4852_42.peg, A1SO_RS02930